AGORA2 Escherichia coli 2851500: Methionine and cysteine metabolism
Organism: Escherichia coli 2851500
30 reactions and 37 genes.

1. homoserine O-succinyltransferase, EC 2.3.1.46
   L-homoserine + Succinyl-CoA -> Coenzyme A + O-Succinyl-L-homoserine  (cytosol)
   Genes: 1116128.3.4592.peg
   MetaNetX MNXR3051

2. O-succinylhomoserine lyase reversible, EC 4.2.99.9
   L-cysteine + O-Succinyl-L-homoserine <-> L-cystathionine + proton + Succinate  (cytosol)
   Genes: EC2851500_RS23255 or WP_001617725.1
   MetaNetX MNXR15065

3. cystathionine b-lyase, EC 4.4.1.8
   L-cystathionine + Water -> L-homocysteine + Ammonium + Pyruvate  (cytosol)
   Genes: 1116128.3.3550_18.peg
   MetaNetX MNXR93712

4. Adenosylhomocysteinase, EC 3.3.1.1
   S-Adenosyl-L-homocysteine + Water <-> Adenosine + L-homocysteine  (cytosol)
   Genes: WP_001615913.1
   MetaNetX MNXR578

5. Cystathionine Beta-Synthase, EC 4.2.1.22
   L-homocysteine + L-serine -> L-cystathionine + Water  (cytosol)
   Genes: 1116128.3.2779_5.peg
   Rhea 10115; KEGG R01290; MetaNetX MNXR97019

6. Methionine Synthase, EC 2.1.1.13
   5-Methyltetrahydrofolate + L-homocysteine -> proton + L-methionine + 5,6,7,8-Tetrahydrofolate  (cytosol)
   Genes: 1116128.3.4598.peg
   Rhea 11175; KEGG R00946; MetaNetX MNXR101481

7. Methionine Adenosyltransferase, EC 2.5.1.6
   ATP + Water + L-methionine -> S-Adenosyl-L-methionine + hydrogenphosphate + Diphosphate  (cytosol)
   Genes: EC2851500_RS17180 or EC2851500_RS27180
   Rhea 21083; KEGG R00177; MetaNetX MNXR101407

8. Methyltransferase, EC 2.1.1.-
   5 Methyltetrahydropteroyltri L glutamate + S-Adenosyl-L-homocysteine + proton <-> S-Adenosyl-L-methionine + Tetrahydropteroyltri L glutamate  (cytosol)
   Genes: WP_001713707.1 or EC2851500_RS22435
   MetaNetX MNXR29256

9. S-adenosyl-L-methionine:(S)-coclaurine-N-methyltransferase
   S-Adenosyl-L-methionine + (S)-Coclaurine <-> S-Adenosyl-L-homocysteine + proton + (S)-N-Methylcoclaurine  (cytosol)
   Genes: WP_001286566.1 or EC2851500_RS08935

10. S-adenosylhomocysteine nucleosidase reversible, EC 3.2.2.9
   S-Adenosyl-L-homocysteine + Water <-> Adenine + S-Ribosyl-L-homocysteine  (cytosol)
   Genes: EC2851500_RS01850 and EC2851500_RS01850
   MetaNetX MNXR579

11. S-ribosylhomocysteine cleavage enzyme, EC 4.4.1.21
   S-Ribosyl-L-homocysteine -> 4,5-dihydroxy-2,3-pentanedione + L-homocysteine  (cytosol)
   Genes: EC2851500_RS15680 or WP_001130211.1
   MetaNetX MNXR4623

12. 5 methyltetrahydropteroyltriglutamate homocysteine S methyltransferase, EC 2.1.1.14
   5 Methyltetrahydropteroyltri L glutamate + L-homocysteine -> L-methionine + Tetrahydropteroyltri L glutamate  (cytosol)
   Genes: 1116128.3.4370_18.peg
   MetaNetX MNXR7613

13. methionine g lyase, EC 4.4.1.11
   Water + L-methionine -> 2-Oxobutanoate + Methanethiol + Ammonium  (cytosol)
   Genes: EC2851500_RS11640
   MetaNetX MNXR83302

14. O-succinylhomoserine lyase (elimination), reversible, EC 4.2.99.9
   Water + O-Succinyl-L-homoserine <-> 2-Oxobutanoate + proton + Ammonium + Succinate  (cytosol)
   Genes: EC2851500_RS23255 or WP_001617725.1
   MetaNetX MNXR84197

15. L-methionine methanethiol-lyase
   L-methionine <-> 2-Aminobut-2-enoate + Methanethiol  (cytosol)
   Genes: EC2851500_RS11640

16. L-methionine-S-oxide reductase, reversible, EC 1.8.4.13, 1.8.4.14
   L-Methionine Sulfoxide + Reduced thioredoxin <-> Water + L-methionine + Oxidized thioredoxin  (cytosol)
   Genes: EC2851500_RS24820
   MetaNetX MNXR83306

17. cysteine synthase (Thiosulfate), EC 2.5.1.47
   O-Acetyl-L-serine + Reduced thioredoxin + thiosulfate(2-) <-> Acetate + L-cysteine + proton + Sulfite + Oxidized thioredoxin  (cytosol)
   Genes: EC2851500_RS14340
   MetaNetX MNXR82091

18. Cysteine Desulfhydrase, EC 4.4.1.1
   L-cysteine + Water -> Hydrogen sulfide + Ammonium + Pyruvate  (cytosol)
   Genes: EC2851500_RS18215
   MetaNetX MNXR82085

19. cysteine synthase, EC 2.5.1.47
   O-Acetyl-L-serine + Hydrogen sulfide -> Acetate + L-cysteine + proton  (cytosol)
   Genes: 1116128.3.2779_5.peg
   MetaNetX MNXR30965

20. Cysteine Transaminase, EC 2.6.1.1, 2.6.1.3
   2-Oxoglutarate + L-cysteine <-> L-glutamate + 3-mercaptopyruvate  (cytosol)
   Genes: WP_001713698.1
   KEGG R00896; MetaNetX MNXR96990

21. 2-keto-4-methylthiobutyrate transamination, EC 2.6.1.5, 2.6.1.57
   2-keto-4-methylthiobutyrate + L-glutamate -> 2-Oxoglutarate + L-methionine  (cytosol)
   Genes: EC2851500_RS04110
   KEGG R07396; MetaNetX MNXR95923

22. 3-Mercaptopyruvate:Cyanide Sulfurtransferase, EC 2.8.1.2
   3-mercaptopyruvate + Sulfite -> Pyruvate + thiosulfate(2-)  (cytosol)
   Genes: WP_000951213.1 or EC2851500_RS05030
   Rhea 21743; KEGG R03105

23. 3-sulfolactate bisulfite-lyase
   3-Sulfolactate <-> proton + Pyruvate + Sulfite  (cytosol)
   Genes: EC2851500_RS09845 or WP_001237796.1

24. 3-Mercaptolactate:NAD+ Oxidoreductase, EC 1.1.1.27
   3-Mercaptolactate + Nicotinamide adenine dinucleotide <-> proton + 3-mercaptopyruvate + Nicotinamide adenine dinucleotide - reduced  (cytosol)
   Genes: EC2851500_RS21270
   MetaNetX MNXR69411

25. 3-Mercaptopyruvate Sulfurtransferase, EC 2.8.1.2
   hydrogen cyanide + 3-mercaptopyruvate -> proton + Pyruvate + thiocyanate  (cytosol)
   Genes: WP_000951213.1 or EC2851500_RS05030
   KEGG R03106; MetaNetX MNXR101422

26. O-Acetyl-L-homoserine succinate-lyase (adding cysteine), EC 2.5.1.48
   O-Acetyl-L-homoserine + L-cysteine -> Acetate + L-cystathionine + proton  (cytosol)
   Genes: 1116128.3.4531.peg
   MetaNetX MNXR79604

27. S-adenosyl-L-methionine:S-adenosyl-L-methionine 3-amino-3-carboxypropyltransferase
   3 S-Adenosyl-L-methionine <-> 3 5-Methylthioadenosine + 4 proton + Nicotianamine  (cytosol)
   Genes: EC2851500_RS14340

28. RE3009C
   Phosphoadenosine phosphosulfate + Reduced thioredoxin -> 2 proton + adenosine 3,5-bismonophosphate(4-) + Sulfite + Oxidized thioredoxin  (cytosol)
   Genes: (EC2851500_RS16095 and unknown gene) or (WP_000213028.1 or WP_001713355.1)
   MetaNetX MNXR83571

29. Serine acetyltransferase (EC 2.3.1.30)
   Acetyl-CoA + L-serine -> O-Acetyl-L-serine + Coenzyme A  (cytosol)
   Genes: 1116128.3.4149_1.peg or 1116128.3.537_4.peg
   MetaNetX MNXR4808

30. L-Serine Ammonia-Lyase Ec:4.3.1.17
   L-serine -> Ammonium + Pyruvate  (cytosol)
   Genes: (EC2851500_RS11210 or EC2851500_RS18870 or EC2851500_RS16275) and (EC2851500_RS16275 or EC2851500_RS18870 or EC2851500_RS11210)
   MetaNetX MNXR84190